One subsystem of LC (Chrats-Melkonian/mi_cheese), a genome-scale metabolic model of an organism or community that the file does not name: 103 reactions and 9 genes.
The model file names no subsystems; reactions are grouped by the subsystem or pathway that their identifiers have in BiGG, VMH, KEGG or MetaCyc, so a group may be only a fragment of its pathway.

1. Acyl-(acyl carrier protein):phosphate acyltransferase (C12:0)
   Dodecanoyl-ACP (n-C12:0ACP) + H+ + Phosphate => Acyl carrier protein + Dodecanoly-phosphate (n-C12:0)  (cytosol)
   Genes: CHCC5614_ID_34_5

2. Acyl-phosphate:glycerol-3-phosphate acyltransferase (C12:0)
   Dodecanoly-phosphate (n-C12:0) + Glycerol 3-phosphate => 1-dodecanoyl-sn-glycerol 3-phosphate + H+ + Phosphate  (cytosol)
   Genes: CHCC5614_ID_12_17

3. 1-tetradecanoyl-sn-glycerol 3-phosphate O-acyltransferase (n-C12:0), EC 2.3.1.51
   1-dodecanoyl-sn-glycerol 3-phosphate + Dodecanoyl-ACP (n-C12:0ACP) => Acyl carrier protein + 1,2-didodecanoyl-sn-glycerol 3-phosphate  (cytosol)

4. CDP-diacylglycerol synthetase (n-C12:0), EC 2.7.7.41
   CTP + H+ + 1,2-didodecanoyl-sn-glycerol 3-phosphate => CDP-1,2-didodecanoylglycerol + Diphosphate  (cytosol)
   Genes: CHCC5614_ID_27_107

5. Phosphatidylglycerol synthase (n-C12:0), EC 2.7.8.5
   CDP-1,2-didodecanoylglycerol + Glycerol 3-phosphate => CMP + H+ + Phosphatidylglycerophosphate (didodecanoyl, n-C12:0)  (cytosol)

6. Phosphatidylserine syntase (n-C12:0), EC 2.7.8.8
   CDP-1,2-didodecanoylglycerol + L-Serine => CMP + H+ + Phosphatidylserine (didodecanoyl, n-C12:0)  (cytosol)

7. Phosphatidylserine decarboxylase (n-C12:0), EC 4.1.1.65
   H+ + Phosphatidylserine (didodecanoyl, n-C12:0) => CO2 + Phosphatidylethanolamine (didodecanoyl, n-C12:0)  (cytosol)

8. Acyl-(acyl carrier protein):phosphate acyltransferase (C14:0)
   H+ + Myristoyl-ACP (n-C14:0ACP) + Phosphate => Acyl carrier protein + Tetradecanoyl-phosphate (n-C14:0)  (cytosol)
   Genes: CHCC5614_ID_34_5

9. Acyl-phosphate:glycerol-3-phosphate acyltransferase (C14:0)
   Glycerol 3-phosphate + Tetradecanoyl-phosphate (n-C14:0) => 1-tetradecanoyl-sn-glycerol 3-phosphate + H+ + Phosphate  (cytosol)
   Genes: CHCC5614_ID_12_17

10. 1-tetradecanoyl-sn-glycerol 3-phosphate O-acyltransferase (n-C14:0), EC 2.3.1.51
   1-tetradecanoyl-sn-glycerol 3-phosphate + Myristoyl-ACP (n-C14:0ACP) => Acyl carrier protein + 1,2-ditetradecanoyl-sn-glycerol 3-phosphate  (cytosol)

11. CDP-diacylglycerol synthetase (n-C14:0), EC 2.7.7.41
   CTP + H+ + 1,2-ditetradecanoyl-sn-glycerol 3-phosphate => CDP-1,2-ditetradecanoylglycerol + Diphosphate  (cytosol)
   Genes: CHCC5614_ID_27_107

12. Phosphatidylglycerol synthase (n-C14:0)
   CDP-1,2-ditetradecanoylglycerol + Glycerol 3-phosphate => CMP + H+ + Phosphatidylglycerophosphate (ditetradecanoyl, n-C14:0)  (cytosol)

13. Phosphatidylglycerol phosphate phosphatase (n-C14:0)
   H2O + Phosphatidylglycerophosphate (ditetradecanoyl, n-C14:0) => Phosphatidylglycerol (ditetradecanoyl, n-C14:0) + Phosphate  (cytosol)

14. Acyl-(acyl carrier protein):phosphate acyltransferase (C14:1)
   H+ + Phosphate + Cis-tetradec-7-enoyl-[acyl-carrier protein] (n-C14:1) => Acyl carrier protein + Tetradecanoyl-phosphate (n-C14:1)  (cytosol)
   Genes: CHCC5614_ID_34_5

15. Acyl-phosphate:glycerol-3-phosphate acyltransferase (C14:1)
   Glycerol 3-phosphate + Tetradecanoyl-phosphate (n-C14:1) => 1-tetradec-7-enoyl-sn-glycerol 3-phosphate + H+ + Phosphate  (cytosol)
   Genes: CHCC5614_ID_12_17

16. 1-tetradec-7-enoyl-sn-glycerol 3-phosphate O-acyltransferase (n-C14:1), EC 2.3.1.51
   1-tetradec-7-enoyl-sn-glycerol 3-phosphate + Cis-tetradec-7-enoyl-[acyl-carrier protein] (n-C14:1) => Acyl carrier protein + 1,2-ditetradec-7-enoyl-sn-glycerol 3-phosphate  (cytosol)

17. CDP-diacylglycerol synthetase (n-C14:1), EC 2.7.7.41
   CTP + H+ + 1,2-ditetradec-7-enoyl-sn-glycerol 3-phosphate => CDP-1,2-ditetradec-7-enoylglycerol + Diphosphate  (cytosol)

18. Phosphatidylglycerol synthase (n-C14:1)
   CDP-1,2-ditetradec-7-enoylglycerol + Glycerol 3-phosphate => CMP + H+ + Phosphatidylglycerophosphate (ditetradec-7-enoyl, n-C14:1)  (cytosol)

19. Acyl-(acyl carrier protein):phosphate acyltransferase (C16:0)
   H+ + Palmitoyl-ACP (n-C16:0ACP) + Phosphate => Acyl carrier protein + Hexadecanoyl-phosphate (n-C16:0)  (cytosol)
   Genes: CHCC5614_ID_34_5

20. Acyl-phosphate:glycerol-3-phosphate acyltransferase (C16:0)
   Glycerol 3-phosphate + Hexadecanoyl-phosphate (n-C16:0) => 1-hexadecanoyl-sn-glycerol 3-phosphate + H+ + Phosphate  (cytosol)
   Genes: CHCC5614_ID_12_17

21. 1-hexadecanoyl-sn-glycerol 3-phosphate O-acyltransferase (n-C16:0), EC 2.3.1.51
   1-hexadecanoyl-sn-glycerol 3-phosphate + Palmitoyl-ACP (n-C16:0ACP) => Acyl carrier protein + 1,2-dihexadecanoyl-sn-glycerol 3-phosphate  (cytosol)

22. CDP-diacylglycerol synthetase (n-C16:0), EC 2.7.7.41
   CTP + H+ + 1,2-dihexadecanoyl-sn-glycerol 3-phosphate => CDP-1,2-dihexadecanoylglycerol + Diphosphate  (cytosol)
   Genes: CHCC5614_ID_27_107

23. Phosphatidylglycerol synthase (n-C16:0), EC 2.7.8.5
   CDP-1,2-dihexadecanoylglycerol + Glycerol 3-phosphate => CMP + H+ + Phosphatidylglycerophosphate (dihexadecanoyl, n-C16:0)  (cytosol)

24. Phosphatidylglycerol phosphate phosphatase (n-C16:0), EC 3.1.3.27
   H2O + Phosphatidylglycerophosphate (dihexadecanoyl, n-C16:0) => Phosphatidylglycerol (dihexadecanoyl, n-C16:0) + Phosphate  (cytosol)

25. Acyl-(acyl carrier protein):phosphate acyltransferase (C16:1)
   H+ + Cis-hexadec-9-enoyl-[acyl-carrier protein] (n-C16:1) + Phosphate => Acyl carrier protein + Hexadecanoyl-phosphate (n-C16:1)  (cytosol)
   Genes: CHCC5614_ID_34_5

26. Acyl-phosphate:glycerol-3-phosphate acyltransferase (C16:1)
   Glycerol 3-phosphate + Hexadecanoyl-phosphate (n-C16:1) => 1-hexadec-9-enoyl-sn-glycerol 3-phosphate + H+ + Phosphate  (cytosol)
   Genes: CHCC5614_ID_12_17

27. 1-hexadec-7-enoyl-sn-glycerol 3-phosphate O-acyltransferase (n-C16:1), EC 2.3.1.51
   1-hexadec-9-enoyl-sn-glycerol 3-phosphate + Cis-hexadec-9-enoyl-[acyl-carrier protein] (n-C16:1) => Acyl carrier protein + 1,2-dihexadec-9-enoyl-sn-glycerol 3-phosphate  (cytosol)

28. CDP-diacylglycerol synthetase (n-C16:1), EC 2.7.7.41
   CTP + H+ + 1,2-dihexadec-9-enoyl-sn-glycerol 3-phosphate => CDP-1,2-dihexadec-9-enoylglycerol + Diphosphate  (cytosol)
   Genes: CHCC5614_ID_27_107

29. Phosphatidylglycerol synthase (n-C16:1), EC 2.7.8.5
   CDP-1,2-dihexadec-9-enoylglycerol + Glycerol 3-phosphate => CMP + H+ + Phosphatidylglycerophosphate (dihexadec-9-enoyl, n-C16:1)  (cytosol)

30. Phosphatidylglycerol phosphate phosphatase (n-C16:1), EC 3.1.3.27
   H2O + Phosphatidylglycerophosphate (dihexadec-9-enoyl, n-C16:1) => Phosphatidylglycerol (dihexadec-9-enoyl, n-C16:1) + Phosphate  (cytosol)

31. Acyl-(acyl carrier protein):phosphate acyltransferase (C18:0)
   H+ + Octadecanoyl-ACP (n-C18:0ACP) + Phosphate => Acyl carrier protein + Octadecanoyl-phosphate (n-C18:0)  (cytosol)
   Genes: CHCC5614_ID_34_5

32. Acyl-phosphate:glycerol-3-phosphate acyltransferase (C18:0)
   Glycerol 3-phosphate + Octadecanoyl-phosphate (n-C18:0) => 1-octadecanoyl-sn-glycerol 3-phosphate + H+ + Phosphate  (cytosol)
   Genes: CHCC5614_ID_12_17

33. 1-octadecanoyl-sn-glycerol 3-phosphate O-acyltransferase (n-C18:0), EC 2.3.1.51
   1-octadecanoyl-sn-glycerol 3-phosphate + Octadecanoyl-ACP (n-C18:0ACP) => Acyl carrier protein + 1,2-dioctadecanoyl-sn-glycerol 3-phosphate  (cytosol)

34. CDP-diacylglycerol synthetase (n-C18:0), EC 2.7.7.41
   CTP + H+ + 1,2-dioctadecanoyl-sn-glycerol 3-phosphate => CDP-1,2-dioctadecanoylglycerol + Diphosphate  (cytosol)
   Genes: CHCC5614_ID_27_107

35. Phosphatidylglycerol synthase (n-C18:0), EC 2.7.8.5
   CDP-1,2-dioctadecanoylglycerol + Glycerol 3-phosphate => CMP + H+ + Phosphatidylglycerophosphate (dioctadecanoyl, n-C18:0)  (cytosol)

36. Phosphatidylglycerol phosphate phosphatase (n-C18:0), EC 3.1.3.27
   H2O + Phosphatidylglycerophosphate (dioctadecanoyl, n-C18:0) => Phosphatidylglycerol (dioctadecanoyl, n-C18:0) + Phosphate  (cytosol)

37. Acyl-(acyl carrier protein):phosphate acyltransferase (C18:1)
   H+ + Cis-octadec-11-enoyl-[acyl-carrier protein] (n-C18:1) + Phosphate => Acyl carrier protein + Octadecanoyl-phosphate (n-C18:1)  (cytosol)
   Genes: CHCC5614_ID_34_5

38. Acyl-phosphate:glycerol-3-phosphate acyltransferase (C18:1)
   Glycerol 3-phosphate + Octadecanoyl-phosphate (n-C18:1) => 1-octadec-11-enoyl-sn-glycerol 3-phosphate + H+ + Phosphate  (cytosol)
   Genes: CHCC5614_ID_12_17

39. 1-octadec-7-enoyl-sn-glycerol 3-phosphate O-acyltransferase (n-C18:1), EC 2.3.1.51
   1-octadec-11-enoyl-sn-glycerol 3-phosphate + Cis-octadec-11-enoyl-[acyl-carrier protein] (n-C18:1) => Acyl carrier protein + 1,2-dioctadec-11-enoyl-sn-glycerol 3-phosphate  (cytosol)

40. CDP-diacylglycerol synthetase (n-C18:1), EC 2.7.7.41
   CTP + H+ + 1,2-dioctadec-11-enoyl-sn-glycerol 3-phosphate => CDP-1,2-dioctadec-11-enoylglycerol + Diphosphate  (cytosol)
   Genes: CHCC5614_ID_27_107

41. Phosphatidylglycerol synthase (n-C18:1), EC 2.7.8.5
   CDP-1,2-dioctadec-11-enoylglycerol + Glycerol 3-phosphate => CMP + H+ + Phosphatidylglycerophosphate (dioctadec-11-enoyl, n-C18:1)  (cytosol)

42. Phosphatidylglycerol phosphate phosphatase (n-C18:1), EC 3.1.3.27
   H2O + Phosphatidylglycerophosphate (dioctadec-11-enoyl, n-C18:1) => Phosphatidylglycerol (dioctadec-11-enoyl, n-C18:1) + Phosphate  (cytosol)

43. Aldose reductase (acetol)
   Acetol + H+ + NADH => (R)-Propane-1,2-diol + NAD+  (cytosol)

44. Diacylglycerol kinase (n-C12:0)
   1,2-Diacyl-sn-glycerol (didodecanoyl, n-C12:0) + ATP => ADP + H+ + 1,2-didodecanoyl-sn-glycerol 3-phosphate  (cytosol)
   Genes: CHCC5614_ID_13_56 or CHCC5614_ID_23_10

45. Diacylglycerol kinase (n-C14:0)
   1,2-Diacyl-sn-glycerol (ditetradecanoyl, n-C14:0) + ATP => ADP + H+ + 1,2-ditetradecanoyl-sn-glycerol 3-phosphate  (cytosol)
   Genes: CHCC5614_ID_13_56 or CHCC5614_ID_23_10

46. Diacylglycerol kinase (n-C14:1)
   1,2-Diacyl-sn-glycerol (ditetradec-7-enoyl, n-C14:1) + ATP => ADP + H+ + 1,2-ditetradec-7-enoyl-sn-glycerol 3-phosphate  (cytosol)
   Genes: CHCC5614_ID_13_56

47. Diacylglycerol kinase (n-C16:0), EC 2.7.1.107
   1,2-Diacyl-sn-glycerol (dihexadecanoyl, n-C16:0) + ATP => ADP + H+ + 1,2-dihexadecanoyl-sn-glycerol 3-phosphate  (cytosol)
   Genes: CHCC5614_ID_13_56 or CHCC5614_ID_23_10

48. Diacylglycerol kinase (n-C16:1)
   1,2-Diacyl-sn-glycerol (dihexadec-9-enoyl, n-C16:1) + ATP => ADP + H+ + 1,2-dihexadec-9-enoyl-sn-glycerol 3-phosphate  (cytosol)
   Genes: CHCC5614_ID_13_56 or CHCC5614_ID_23_10

49. Diacylglycerol kinase (n-C18:0)
   1,2-Diacyl-sn-glycerol (dioctadecanoyl, n-C18:0) + ATP => ADP + H+ + 1,2-dioctadecanoyl-sn-glycerol 3-phosphate  (cytosol)
   Genes: CHCC5614_ID_13_56 or CHCC5614_ID_23_10

50. Diacylglycerol kinase (n-C18:1)
   1,2-Diacyl-sn-glycerol (dioctadec-11-enoyl, n-C18:1) + ATP => ADP + H+ + 1,2-dioctadec-11-enoyl-sn-glycerol 3-phosphate  (cytosol)
   Genes: CHCC5614_ID_13_56 or CHCC5614_ID_23_10

51. Lysophospholipase L2 (2-acylglycerophosphoethanolamine, n-C12:0)
   2-Acyl-sn-glycero-3-phosphoethanolamine (n-C12:0) + H2O => Dodecanoate (n-C12:0) + Sn-Glycero-3-phosphoethanolamine + H+  (cytosol)

52. 2-acyl-glycerophospho-glycerol acyltransferase (n-C12:0)
   2-Acyl-sn-glycero-3-phosphoglycerol (n-C12:0) + ATP + Dodecanoate (n-C12:0) => AMP + Phosphatidylglycerol (didodecanoyl, n-C12:0) + Diphosphate  (cytosol)

53. Glycerophosphodiester phosphodiesterase (Glycerophosphoethanolamine), EC 3.1.4.46
   Sn-Glycero-3-phosphoethanolamine + H2O => Ethanolamine + Glycerol 3-phosphate + H+  (cytosol)
   Genes: CHCC5614_ID_26_124 or CHCC5614_ID_34_12

54. Glycerol-3-phosphate acyltransferase (C12:0), EC 2.3.1.15
   Dodecanoyl-ACP (n-C12:0ACP) + Glycerol 3-phosphate => 1-dodecanoyl-sn-glycerol 3-phosphate + Acyl carrier protein  (cytosol)
   Genes: CHCC5614_ID_34_5

55. Glycerol-3-phosphate acyltransferase (C14:0), EC 2.3.1.15
   Glycerol 3-phosphate + Myristoyl-ACP (n-C14:0ACP) => 1-tetradecanoyl-sn-glycerol 3-phosphate + Acyl carrier protein  (cytosol)
   Genes: CHCC5614_ID_34_5

56. Glycerol-3-phosphate acyltransferase (C16:0), EC 2.3.1.15
   Glycerol 3-phosphate + Palmitoyl-ACP (n-C16:0ACP) => 1-hexadecanoyl-sn-glycerol 3-phosphate + Acyl carrier protein  (cytosol)
   Genes: CHCC5614_ID_12_17 or CHCC5614_ID_34_5

57. Glycerol-3-phosphate acyltransferase (C16:1), EC 2.3.1.15
   Glycerol 3-phosphate + Cis-hexadec-9-enoyl-[acyl-carrier protein] (n-C16:1) => 1-hexadec-9-enoyl-sn-glycerol 3-phosphate + Acyl carrier protein  (cytosol)
   Genes: CHCC5614_ID_12_17 or CHCC5614_ID_34_5

58. Glycerol-3-phosphate acyltransferase (C18:0), EC 2.3.1.15
   Glycerol 3-phosphate + Octadecanoyl-ACP (n-C18:0ACP) => 1-octadecanoyl-sn-glycerol 3-phosphate + Acyl carrier protein  (cytosol)
   Genes: CHCC5614_ID_12_17 or CHCC5614_ID_34_5

59. Glycerol-3-phosphate acyltransferase (C18:1), EC 2.3.1.15
   Glycerol 3-phosphate + Cis-octadec-11-enoyl-[acyl-carrier protein] (n-C18:1) => 1-octadec-11-enoyl-sn-glycerol 3-phosphate + Acyl carrier protein  (cytosol)
   Genes: CHCC5614_ID_12_17 or CHCC5614_ID_34_5

60. Glycerol-3-phosphate dehydrogenase (NAD), EC 1.1.1.94
   Glycerol 3-phosphate + NAD+ <=> Dihydroxyacetone phosphate + H+ + NADH  (cytosol)
   Genes: CHCC5614_ID_19_38 or CHCC5614_ID_5_26

61. Lysophospholipase L2 (2-acylglycerophosphoglycerol, n-C12:0)
   2-Acyl-sn-glycero-3-phosphoglycerol (n-C12:0) + H2O => Dodecanoate (n-C12:0) + Glycerophosphoglycerol + H+  (cytosol)

62. Glycerophosphodiester phosphodiesterase (Glycerophosphoglycerol), EC 3.1.4.46
   Glycerophosphoglycerol + H2O => Glycerol + Glycerol 3-phosphate + H+  (cytosol)
   Genes: CHCC5614_ID_26_124 or CHCC5614_ID_34_12

63. Lysophospholipase L2 (2-acylglycerophosphoglycerol, n-C14:0)
   2-Acyl-sn-glycero-3-phosphoglycerol (n-C14:0) + H2O => Glycerophosphoglycerol + H+ + Tetradecanoate (n-C14:0)  (cytosol)

64. 2-acyl-glycerophospho-ethanolamine acyltransferase (n-C14:0)
   2-Acyl-sn-glycero-3-phosphoethanolamine (n-C14:0) + ATP + Tetradecanoate (n-C14:0) => AMP + Phosphatidylethanolamine (ditetradecanoyl, n-C14:0) + Diphosphate  (cytosol)

65. Lysophospholipase L2 (2-acylglycerophosphoglycerol, n-C14:1)
   2-Acyl-sn-glycero-3-phosphoglycerol (n-C14:1) + H2O => Glycerophosphoglycerol + H+ + Tetradecenoate (n-C14:1)  (cytosol)

66. 2-acyl-glycerophospho-ethanolamine acyltransferase (n-C14:1)
   2-Acyl-sn-glycero-3-phosphoethanolamine (n-C14:1) + ATP + Tetradecenoate (n-C14:1) => AMP + Phosphatidylethanolamine (ditetradec-7-enoyl, n-C14:1) + Diphosphate  (cytosol)

67. 2-acyl-glycerophospho-glycerol acyltransferase (n-C14:1)
   2-Acyl-sn-glycero-3-phosphoglycerol (n-C14:1) + ATP + Tetradecenoate (n-C14:1) => AMP + Phosphatidylglycerol (ditetradec-7-enoyl, n-C14:1) + Diphosphate  (cytosol)

68. Lysophospholipase L2 (2-acylglycerophosphoglycerol, n-C16:0)
   2-Acyl-sn-glycero-3-phosphoglycerol (n-C16:0) + H2O => Glycerophosphoglycerol + H+ + Hexadecanoate (n-C16:0)  (cytosol)

69. 2-acyl-glycerophospho-ethanolamine acyltransferase (n-C16:0), EC 2.3.1.40
   2-Acyl-sn-glycero-3-phosphoethanolamine (n-C16:0) + ATP + Hexadecanoate (n-C16:0) => AMP + Phosphatidylethanolamine (dihexadecanoyl, n-C16:0) + Diphosphate  (cytosol)

70. Lysophospholipase L2 (2-acylglycerophosphoglycerol, n-C16:1)
   2-Acyl-sn-glycero-3-phosphoglycerol (n-C16:1) + H2O => Glycerophosphoglycerol + H+ + Hexadecenoate (n-C16:1)  (cytosol)

71. 2-acyl-glycerophospho-ethanolamine acyltransferase (n-C16:1)
   2-Acyl-sn-glycero-3-phosphoethanolamine (n-C16:1) + ATP + Hexadecenoate (n-C16:1) => AMP + Phosphatidylethanolamine (dihexadec-9enoyl, n-C16:1) + Diphosphate  (cytosol)

72. Lysophospholipase L2 (2-acylglycerophosphoglycerol, n-C18:0)
   2-Acyl-sn-glycero-3-phosphoglycerol (n-C18:0) + H2O => Glycerophosphoglycerol + H+ + Octadecanoate (n-C18:0)  (cytosol)

73. 2-acyl-glycerophospho-ethanolamine acyltransferase (n-C18:0), EC 2.3.1.40
   2-Acyl-sn-glycero-3-phosphoethanolamine (n-C18:0) + ATP + Octadecanoate (n-C18:0) => AMP + Phosphatidylethanolamine (dioctadecanoyl, n-C18:0) + Diphosphate  (cytosol)

74. Lysophospholipase L2 (2-acylglycerophosphoglycerol, n-C18:1)
   2-Acyl-sn-glycero-3-phosphoglycerol (n-C18:1) + H2O => Glycerophosphoglycerol + H+ + Octadecenoate (n-C18:1)  (cytosol)

75. 2-acyl-glycerophospho-ethanolamine acyltransferase (n-C18:1)
   2-Acyl-sn-glycero-3-phosphoethanolamine (n-C18:1) + ATP + Octadecenoate (n-C18:1) => AMP + Phosphatidylethanolamine (dioctadec-11-enoyl, n-C18:1) + Diphosphate  (cytosol)

76. Phosphatidate phosphatase (periplasmic, n-C12:0)
   H2O + 1,2-didodecanoyl-sn-glycerol 3-phosphate => 1,2-Diacyl-sn-glycerol (didodecanoyl, n-C12:0) + Phosphate  (periplasm)

77. Phosphatidate phosphatase (periplasmic, n-C14:0)
   H2O + 1,2-ditetradecanoyl-sn-glycerol 3-phosphate => 1,2-Diacyl-sn-glycerol (ditetradecanoyl, n-C14:0) + Phosphate  (periplasm)

78. Phosphatidate phosphatase (periplasmic, n-C14:1)
   H2O + 1,2-ditetradec-7-enoyl-sn-glycerol 3-phosphate => 1,2-Diacyl-sn-glycerol (ditetradec-7-enoyl, n-C14:1) + Phosphate  (periplasm)

79. Phosphatidate phosphatase (periplasmic, n-C16:0), EC 3.1.3.4
   H2O + 1,2-dihexadecanoyl-sn-glycerol 3-phosphate => 1,2-Diacyl-sn-glycerol (dihexadecanoyl, n-C16:0) + Phosphate  (periplasm)

80. Phosphatidate phosphatase (periplasmic, n-C16:1)
   H2O + 1,2-dihexadec-9-enoyl-sn-glycerol 3-phosphate => 1,2-Diacyl-sn-glycerol (dihexadec-9-enoyl, n-C16:1) + Phosphate  (periplasm)

81. Phosphatidate phosphatase (periplasmic, n-C18:0)
   H2O + 1,2-dioctadecanoyl-sn-glycerol 3-phosphate => 1,2-Diacyl-sn-glycerol (dioctadecanoyl, n-C18:0) + Phosphate  (periplasm)

82. Phosphatidate phosphatase (periplasmic, n-C18:1)
   H2O + 1,2-dioctadec-11-enoyl-sn-glycerol 3-phosphate => 1,2-Diacyl-sn-glycerol (dioctadec-11-enoyl, n-C18:1) + Phosphate  (periplasm)

83. Phosphatidylglycerol phosphate phosphatase (periplasm, n-C14:0), EC 3.1.3.27
   H2O + Phosphatidylglycerophosphate (didodecanoyl, n-C12:0) => Phosphatidylglycerol (didodecanoyl, n-C12:0) + Phosphate  (periplasm)

84. Phospholipase A1 (phosphatidylglycerol, n-C12:0) (periplasm)
   H2O + Phosphatidylglycerol (didodecanoyl, n-C12:0) => 2-Acyl-sn-glycero-3-phosphoglycerol (n-C12:0) + Dodecanoate (n-C12:0) + H+  (periplasm)

85. Phosphatidylglycerol phosphate phosphatase (periplasm, n-C14:0)
   H2O + Phosphatidylglycerophosphate (ditetradecanoyl, n-C14:0) => Phosphatidylglycerol (ditetradecanoyl, n-C14:0) + Phosphate  (periplasm)

86. Phospholipase A1 (phosphatidylglycerol, n-C14:0) (periplasm)
   H2O + Phosphatidylglycerol (ditetradecanoyl, n-C14:0) => 2-Acyl-sn-glycero-3-phosphoglycerol (n-C14:0) + H+ + Tetradecanoate (n-C14:0)  (periplasm)

87. Phosphatidylglycerol phosphate phosphatase (periplasm, n-C14:1)
   H2O + Phosphatidylglycerophosphate (ditetradec-7-enoyl, n-C14:1) => Phosphatidylglycerol (ditetradec-7-enoyl, n-C14:1) + Phosphate  (periplasm)

88. Phospholipase A1 (phosphatidylglycerol, n-C14:1) (periplasm)
   H2O + Phosphatidylglycerol (ditetradec-7-enoyl, n-C14:1) => 2-Acyl-sn-glycero-3-phosphoglycerol (n-C14:1) + H+ + Tetradecenoate (n-C14:1)  (periplasm)

89. Phosphatidylglycerol phosphate phosphatase (periplasm, n-C16:0), EC 3.1.3.27
   H2O + Phosphatidylglycerophosphate (dihexadecanoyl, n-C16:0) => Phosphatidylglycerol (dihexadecanoyl, n-C16:0) + Phosphate  (periplasm)

90. Phospholipase A1 (phosphatidylglycerol, n-C16:0) (periplasm)
   H2O + Phosphatidylglycerol (dihexadecanoyl, n-C16:0) => 2-Acyl-sn-glycero-3-phosphoglycerol (n-C16:0) + H+ + Hexadecanoate (n-C16:0)  (periplasm)

91. Phosphatidylglycerol phosphate phosphatase (periplasm, n-C16:1), EC 3.1.3.27
   H2O + Phosphatidylglycerophosphate (dihexadec-9-enoyl, n-C16:1) => Phosphatidylglycerol (dihexadec-9-enoyl, n-C16:1) + Phosphate  (periplasm)

92. Phospholipase A1 (phosphatidylglycerol, n-C16:1) (periplasm)
   H2O + Phosphatidylglycerol (dihexadec-9-enoyl, n-C16:1) => 2-Acyl-sn-glycero-3-phosphoglycerol (n-C16:1) + H+ + Hexadecenoate (n-C16:1)  (periplasm)

93. Phosphatidylglycerol phosphate phosphatase (periplasm, n-C18:0), EC 3.1.3.27
   H2O + Phosphatidylglycerophosphate (dioctadecanoyl, n-C18:0) => Phosphatidylglycerol (dioctadecanoyl, n-C18:0) + Phosphate  (periplasm)

94. Phospholipase A1 (phosphatidylglycerol, n-C18:0) (periplasm)
   H2O + Phosphatidylglycerol (dioctadecanoyl, n-C18:0) => 2-Acyl-sn-glycero-3-phosphoglycerol (n-C18:0) + H+ + Octadecanoate (n-C18:0)  (periplasm)

95. Phosphatidylglycerol phosphate phosphatase (periplasm, n-C18:1), EC 3.1.3.27
   H2O + Phosphatidylglycerophosphate (dioctadec-11-enoyl, n-C18:1) => Phosphatidylglycerol (dioctadec-11-enoyl, n-C18:1) + Phosphate  (periplasm)

96. Phospholipase A1 (phosphatidylglycerol, n-C18:1) (periplasm)
   H2O + Phosphatidylglycerol (dioctadec-11-enoyl, n-C18:1) => 2-Acyl-sn-glycero-3-phosphoglycerol (n-C18:1) + H+ + Octadecenoate (n-C18:1)  (periplasm)

97. Phospholipase A1 (phosphatidylethanolamine, n-C12:0) (periplasm)
   H2O + Phosphatidylethanolamine (didodecanoyl, n-C12:0) => 2-Acyl-sn-glycero-3-phosphoethanolamine (n-C12:0) + Dodecanoate (n-C12:0) + H+  (periplasm)

98. Phospholipase A1 (phosphatidylethanolamine, n-C14:0) (periplasm)
   H2O + Phosphatidylethanolamine (ditetradecanoyl, n-C14:0) => 2-Acyl-sn-glycero-3-phosphoethanolamine (n-C14:0) + H+ + Tetradecanoate (n-C14:0)  (periplasm)

99. Phospholipase A1 (phosphatidylethanolamine, n-C14:1) (periplasm)
   H2O + Phosphatidylethanolamine (ditetradec-7-enoyl, n-C14:1) => 2-Acyl-sn-glycero-3-phosphoethanolamine (n-C14:1) + H+ + Tetradecenoate (n-C14:1)  (periplasm)

100. Phospholipase A1 (phosphatidylethanolamine, n-C16:0) (periplasm), EC 3.1.1.32
   H2O + Phosphatidylethanolamine (dihexadecanoyl, n-C16:0) => 2-Acyl-sn-glycero-3-phosphoethanolamine (n-C16:0) + H+ + Hexadecanoate (n-C16:0)  (periplasm)

101. Phospholipase A1 (phosphatidylethanolamine, n-C16:1) (periplasm)
   H2O + Phosphatidylethanolamine (dihexadec-9enoyl, n-C16:1) => 2-Acyl-sn-glycero-3-phosphoethanolamine (n-C16:1) + H+ + Hexadecenoate (n-C16:1)  (periplasm)

102. Phospholipase A1 (phosphatidylethanolamine, n-C18:0) (periplasm), EC 3.1.1.32
   H2O + Phosphatidylethanolamine (dioctadecanoyl, n-C18:0) => 2-Acyl-sn-glycero-3-phosphoethanolamine (n-C18:0) + H+ + Octadecanoate (n-C18:0)  (periplasm)

103. Phospholipase A1 (phosphatidylethanolamine, n-C18:1) (periplasm)
   H2O + Phosphatidylethanolamine (dioctadec-11-enoyl, n-C18:1) => 2-Acyl-sn-glycero-3-phosphoethanolamine (n-C18:1) + H+ + Octadecenoate (n-C18:1)  (periplasm)

Genes: CHCC5614_ID_34_5, CHCC5614_ID_12_17, CHCC5614_ID_13_56, CHCC5614_ID_23_10, CHCC5614_ID_27_107, CHCC5614_ID_19_38, CHCC5614_ID_5_26, CHCC5614_ID_26_124, CHCC5614_ID_34_12

Subsystem: Glycerophospholipid metabolism